AGORA2 Escherichia coli KTE138: Zeatin biosynthesis
Organism: Escherichia coli KTE138
3 reactions and 3 genes.

1. 2-Isopentenyl-diphosphate:ATP delta2-isopentenyltransferase
   ATP + Dimethylallyl diphosphate + H+ <=> Isopentenyladenosine-5-triphosphate + Diphosphate  (cytosol)
   Genes: WK1_RS05940 or WP_000764731.1

2. O-Acetyl-L-serine acetate-lyase (adding N6-substituted adenine)
   O-Acetyl-L-serine + trans-Zeatin <=> Acetate + H+ + Lupinate  (cytosol)
   Genes: WP_001676583.1

3. 2-Isopentenyl-diphosphate:ADP delta2-isopentenyltransferase
   ADP + Dimethylallyl diphosphate + H+ <=> Isopnetenyladenosine-5-diphosphate + Diphosphate  (cytosol)
   Genes: WK1_RS05940 or WP_000764731.1

Genes: WK1_RS05940, WP_000764731.1, WP_001676583.1